Lactobacillus acetotolerans strain UBA4886 (Tjmoutinho/Lactobacillus): Exchange and demand reactions
Organism: Lactobacillus acetotolerans
99 reactions.

Boundary reactions, extracellular, both ways: L-methionine R-oxide; Pb; Glycine; H+; L-alanylglycine; ala-L-Thr-L; ala-L-glu-L; Salicin; Cd2+; GLUM; D-Fructose; Glycerol-3-phosphate; H2O; Cu2+; D-Mannitol; Cys-Gly; Maltose; Gly-Met; L-Methionine; Choline sulfate; Zn2+; Choline; ala-L-asp-L; Sucrose; Dulcose; Gly-Phe; D-Serine; L-Glutamate; GABA; L-Serine; D-Methionine; N-Acetyl-D-glucosamine; Butyro-betaine; Gly-Cys; Ursin; XAN; Gly-Gln; Riboflavin; Sorbitol; D-Alanine; Mg; L-Malate; Na+; D-Mannose; BET; Gly-Tyr; fe3; Mn2+; Co2+; ARSENOBETAINE; L-Methionine S-oxide; 2-Oxoglutarate; Hg2+; Ala-Leu; gly-asp-L; D-Glucose; TRHL; HYXN; crotonobetaine; gly-pro-L; Gly-Leu; O2; gly-glu-L; Ala-Gln; Uracil; L-Glutamine; met-L-ala-L; gly-asn-L; K+; Ala-His; Thiamin; CELB; CO2; Spermidine; Putrescine; L-Isoleucine; L-Arginine; CoA; Adenosine; ocdca; L-Lysine; L-Tryptophan; Dephospho-CoA; Menaquinone 7; Sulfate; Cl-; L-Valine; Guanosine; dGTP; Heme; meso-2,6-Diaminopimelate; Cytidine; Folate; NADP; Deoxyadenosine; TTP; Thymidine; Ca2+.
Boundary reactions, cytosol, both ways: Biomass.